Cardiolipin Biosynthesis CL(12:0/14:0/15:0/20:0) (PW266136)

Organism: Mus musculus
Category: Metabolic
Propagated by homology from PW191644

Summary:
Cardiolipin (CL) is an important component of the inner mitochondrial membrane where it constitutes about 20% of the total lipid composition. It is essential for the optimal function of numerous enzymes that are involved in mitochondrial energy metabolism (Wikipedia). Cardiolipin biosynthesis occurs mainly in the mitochondria, but there also exists an alternative synthesis route for CDP-diacylglycerol that takes place in the endoplasmic reticulum. This second route may supplement this pathway. All membrane-localized enzymes are coloured dark green in the image. First, dihydroxyacetone phosphate (or glycerone phosphate) from glycolysis is used by the cytosolic enzyme glycerol-3-phosphate dehydrogenase [NAD(+)] to synthesize sn-glycerol 3-phosphate. Second, the mitochondrial outer membrane enzyme glycerol-3-phosphate acyltransferase esterifies an acyl-group to the sn-1 position of sn-glycerol 3-phosphate to form 1-acyl-sn-glycerol 3-phosphate (lysophosphatidic acid or LPA). Third, the enzyme 1-acyl-sn-glycerol-3-phosphate acyltransferase converts LPA into phosphatidic acid (PA or 1,2-diacyl-sn-glycerol 3-phosphate) by esterifying an acyl-group to the sn-2 position of the glycerol backbone. PA is then transferred to the inner mitochondrial membrane to continue cardiolipin synthesis. Fourth, magnesium-dependent phosphatidate cytidylyltransferase catalyzes the conversion of PA into CDP-diacylglycerol. Fifth, CDP-diacylglycerol--glycerol-3-phosphate 3-phosphatidyltransferase synthesizes phosphatidylglycerophosphate (PGP). Sixth, phosphatidylglycerophosphatase and protein-tyrosine phosphatase dephosphorylates PGP to form phosphatidylglycerol (PG). Last, cardiolipin synthase catalyzes the synthesis of cardiolipin by transferring a phosphatidyl group from a second CDP-diacylglycerol to PG. It requires a divalent metal cation cofactor.

Reactions among these elements:
1. Dihydroxyacetone phosphate + NADH => Glycerol 3-phosphate + NAD; catalyst: Glycerol-3-phosphate dehydrogenase [NAD(+)], cytoplasmic (Gpd1)
2. Lauroyl-CoA + Glycerol 3-phosphate => Coenzyme A + LysoPA(12:0/0:0); catalyst: Glycerol-3-phosphate acyltransferase (Gpam), glycerol-3-phosphate acyltransferase

Proteins:
Glycerol-3-phosphate dehydrogenase [NAD(+)], cytoplasmic (Gpd1, P13707); Glycerol-3-phosphate dehydrogenase [NAD(+)], cytoplasmic (Gpd1, Q5DTS5); 1-Acyl-sn-glycerol-3-phosphate acyltransferase epsilon (Agpat5, Q9D1E8); 1-acyl-sn-glycerol-3-phosphate acyltransferase epsilon (Agpat5, Q8CGN6); Phosphatidate cytidylyltransferase 2 (Cds2, Q99L43); Phosphatidate cytidylyltransferase 2 (Cds2, Q6NSU1); CDP-diacylglycerol--glycerol-3-phosphate 3-phosphatidyltransferase, mitochondrial (Pgs1, Q8BHF7); CDP-diacylglycerol--glycerol-3-phosphate 3-phosphatidyltransferase, mitochondrial (Pgs1, Q8R4R7); Phosphatidylglycerophosphatase and protein-tyrosine phosphatase 1 (Ptpmt1, Q66GT5); Phosphatidylglycerophosphatase and protein-tyrosine phosphatase 1 (Ptpmt1, Q9D622); Glycerol-3-phosphate acyltransferase; Cardiolipin synthase

Genes in the diagram:
Gpam, Crls1

Metabolites:
CDP-DG(12:0/14:0); CDP-DG(15:0/20:0); Coenzyme A; Cytidine monophosphate; Cytidine triphosphate; Dihydroxyacetone phosphate; Glycerol 3-phosphate; Hydrogen Ion; Lauroyl-CoA; LysoPA(12:0/0:0); NAD; NADH; PA(12:0/14:0); PG(16:0/16:0); PGP(12:0/14:0); Phosphate; Pyrophosphate; Tetradecanoyl-CoA ; Water